Ubiquinone and other terpenoid-quinone biosynthesis in Lactiplantibacillus plantarum
Subsystem of Lactobacillus plantarum strain FlyG8.1.2 (Tjmoutinho/Lactobacillus), a genome-scale metabolic model of Lactiplantibacillus plantarum. It holds 7 reactions and 8 genes.
The model file names no subsystems; reactions are grouped by the subsystem or pathway that their identifiers have in BiGG, VMH, KEGG or MetaCyc, so a group may be only a fragment of its pathway.

1. L-Tyrosine:2-oxoglutarate aminotransferase (rxn00527_c), EC 2.6.1.1, 2.6.1.5, 2.6.1.57
   2-Oxoglutarate + L-Tyrosine <=> L-Glutamate + p-hydroxyphenylpyruvate  (cytosol)
   Genes: (1590_._605_._peg_._171 or 1590_._605_._peg_._2067 or 1590_._605_._peg_._2851 or 1590_._605_._peg_._2852 or 1590_._605_._peg_._3183 or 1590_._605_._peg_._804 or 1590_._605_._peg_._806) or 1590_._605_._peg_._2150

2. S-adenosyl-L-methionine:3-(all-trans-octaprenyl)benzene-1,2-diol 2-O-methyltransferase (rxn03395_c), EC 2.1.1.222
   S-Adenosyl-L-methionine + 2-Octaprenyl-6-hydroxyphenol => S-Adenosyl-homocysteine + H+ + 2-Octaprenyl-6-methoxyphenol  (cytosol)

3. all-trans-octaprenyl-diphosphate:4-hydroxybenzoate 3-octaprenyltransferase (rxn03893_c), EC 2.5.1.-, 2.5.1.39
   4-Hydroxybenzoate + Farnesylfarnesylgeraniol => PPi + H+ + 3-Octaprenyl-4-hydroxybenzoate  (cytosol)

4. 3-octaprenyl-4-hydroxybenzoate carboxy-lyase (rxn03393_c), EC 4.1.1.-
   H+ + 3-Octaprenyl-4-hydroxybenzoate => CO2 + 2-Octaprenylphenol  (cytosol)

5. rxn03397_c, EC 2.1.1.201
   S-Adenosyl-L-methionine + 2-Octaprenyl-6-methoxy-1,4-benzoquinone => S-Adenosyl-homocysteine + H+ + 2-Octaprenyl-3-methyl-6-methoxy-1,4-benzoquinone  (cytosol)

6. 2-Octaprenyl-3-methyl-6-methoxy-1,4-benzoquinone ,NADPH2:oxygen oxidoreductase (rxn04139_c), EC 1.14.13.-
   NADPH + O2 + H+ + 2-Octaprenyl-3-methyl-6-methoxy-1,4-benzoquinone => H2O + NADP + 2-Octaprenyl-3-methyl-5-hydroxy-6-methoxy-1,4-benzoquinone  (cytosol)

7. 3-demethylubiquinone-9 3-o-methyltransferase (rxn11946_c), EC 2.1.1.64
   S-Adenosyl-L-methionine + 2-Octaprenyl-3-methyl-5-hydroxy-6-methoxy-1,4-benzoquinone => S-Adenosyl-homocysteine + H+ + Ubiquinone-8  (cytosol)

Genes: 1590_._605_._peg_._171, 1590_._605_._peg_._2067, 1590_._605_._peg_._2851, 1590_._605_._peg_._2852, 1590_._605_._peg_._3183, 1590_._605_._peg_._804, 1590_._605_._peg_._806, 1590_._605_._peg_._2150